Lactobacillus crispatus strain VMC8 (Tjmoutinho/Lactobacillus): Glycolysis / Gluconeogenesis
Organism: Lactobacillus crispatus
17 reactions and 21 genes.
The model file names no subsystems; reactions are grouped by the subsystem or pathway that their identifiers have in BiGG, VMH, KEGG or MetaCyc, so a group may be only a fragment of its pathway.

1. ATP:oxaloacetate carboxy-lyase (transphosphorylating;phosphoenolpyruvate-forming) (rxn00247_c), EC 4.1.1.49
   ATP + Oxaloacetate => ADP + CO2 + Phosphoenolpyruvate  (cytosol)
   Genes: 47770__SBML_DOT!SBML_DOT__peg_._469

2. ITP:oxaloacetate carboxy-lyase (adding ITP; phosphoenolpyruvate-forming) (rxn00519_c), EC 4.1.1.32
   Oxaloacetate + ITP <=> CO2 + Phosphoenolpyruvate + IDP  (cytosol)
   Genes: 47770__SBML_DOT!SBML_DOT__peg_._2205

3. ATP:pyruvate 2-O-phosphotransferase (rxn00148_c), EC 2.7.1.40
   ATP + Pyruvate <=> ADP + Phosphoenolpyruvate + H+  (cytosol)
   Genes: 47770__SBML_DOT!SBML_DOT__peg_._690

4. 2-phospho-D-glycerate hydro-lyase (phosphoenolpyruvate-forming) (rxn00459_c), EC 4.2.1.11
   2-Phospho-D-glycerate <=> H2O + Phosphoenolpyruvate  (cytosol)
   Genes: 47770__SBML_DOT!SBML_DOT__peg_._2343

5. Salicin 6-phosphate glucohydrolase (rxn03482_c), EC 3.2.1.86
   H2O + Salicin-6P => beta-D-Glucose 6-phosphate + Saligenin  (cytosol)
   Genes: (47770__SBML_DOT!SBML_DOT__peg_._1969 or 47770__SBML_DOT!SBML_DOT__peg_._723 or 47770__SBML_DOT!SBML_DOT__peg_._724) or (47770__SBML_DOT!SBML_DOT__peg_._1969 or 47770__SBML_DOT!SBML_DOT__peg_._723 or 47770__SBML_DOT!SBML_DOT__peg_._724)

6. beta-D-Glucose 6-phosphate ketol-isomerase (rxn02380_c), EC 5.3.1.9
   beta-D-Glucose 6-phosphate <=> D-fructose-6-phosphate  (cytosol)
   Genes: 47770__SBML_DOT!SBML_DOT__peg_._1242

7. alpha-D-Glucose 6-phosphate ketol-isomerase (rxn01977_c), EC 5.1.3.15, 5.3.1.9
   D-glucose-6-phosphate <=> beta-D-Glucose 6-phosphate  (cytosol)
   Genes: 47770__SBML_DOT!SBML_DOT__peg_._1242

8. D-Glyceraldehyde-3-phosphate:NAD+ oxidoreductase(phosphorylating) (rxn00781_c), EC 1.2.1.12, 1.2.1.59
   NAD + Phosphate + Glyceraldehyde3-phosphate <=> NADH + H+ + 1,3-Bisphospho-D-glycerate  (cytosol)
   Genes: 47770__SBML_DOT!SBML_DOT__peg_._1944

9. ATP:3-phospho-D-glycerate 1-phosphotransferase (rxn01100_c), EC 2.7.2.3
   ATP + 3-Phosphoglycerate <=> ADP + 1,3-Bisphospho-D-glycerate  (cytosol)
   Genes: 47770__SBML_DOT!SBML_DOT__peg_._1945

10. GTP:oxaloacetate carboxy-lyase (adding GTP;phosphoenolpyruvate-forming) (rxn00305_c), EC 4.1.1.32
   Oxaloacetate + GTP => CO2 + GDP + Phosphoenolpyruvate  (cytosol)
   Genes: 47770__SBML_DOT!SBML_DOT__peg_._2205

11. (S)-Lactate:NAD+ oxidoreductase (rxn00499_c), EC 1.1.1.27
   NAD + L-Lactate <=> NADH + Pyruvate + H+  (cytosol)
   Genes: (47770__SBML_DOT!SBML_DOT__peg_._1802 or 47770__SBML_DOT!SBML_DOT__peg_._2365 or 47770__SBML_DOT!SBML_DOT__peg_._268) or (47770__SBML_DOT!SBML_DOT__peg_._1802 or 47770__SBML_DOT!SBML_DOT__peg_._2365 or 47770__SBML_DOT!SBML_DOT__peg_._268)

12. D-glyceraldehyde-3-phosphate aldose-ketose-isomerase (rxn00747_c), EC 5.3.1.1
   Glyceraldehyde3-phosphate <=> Glycerone-phosphate  (cytosol)
   Genes: 47770__SBML_DOT!SBML_DOT__peg_._1946

13. Arbutin 6-phosphate glucohydrolase (rxn03481_c), EC 3.2.1.86
   H2O + Arbutin-6P => Quinol + beta-D-Glucose 6-phosphate  (cytosol)
   Genes: (47770__SBML_DOT!SBML_DOT__peg_._1969 or 47770__SBML_DOT!SBML_DOT__peg_._723 or 47770__SBML_DOT!SBML_DOT__peg_._724) or (47770__SBML_DOT!SBML_DOT__peg_._1969 or 47770__SBML_DOT!SBML_DOT__peg_._723 or 47770__SBML_DOT!SBML_DOT__peg_._724)

14. 2-Phospho-D-glycerate 2,3-phosphomutase (rxn01106_c), EC 5.4.2.1, 5.4.2.11, 5.4.2.12
   2-Phospho-D-glycerate <=> 3-Phosphoglycerate  (cytosol)
   Genes: 47770__SBML_DOT!SBML_DOT__peg_._1767 or 47770__SBML_DOT!SBML_DOT__peg_._2546

15. Ethanol:NAD+ oxidoreductase (rxn00543_c), EC 1.1.1.1, 1.1.1.71
   NAD + Ethanol <=> NADH + H+ + Acetaldehyde  (cytosol)
   Genes: (47770__SBML_DOT!SBML_DOT__peg_._482 or 47770__SBML_DOT!SBML_DOT__peg_._483 or 47770__SBML_DOT!SBML_DOT__peg_._710) or (47770__SBML_DOT!SBML_DOT__peg_._482 or 47770__SBML_DOT!SBML_DOT__peg_._483 or 47770__SBML_DOT!SBML_DOT__peg_._710)

16. alpha-D-Glucose 1-phosphate 1,6-phosphomutase (rxn00704_c), EC 5.4.2.2, 5.4.2.5
   Glucose-1-phosphate <=> D-glucose-6-phosphate  (cytosol)
   Genes: 47770__SBML_DOT!SBML_DOT__peg_._90

17. D-glucose 1-epimerase (rxn01171_c), EC 5.1.3.3
   D-Glucose <=> beta-D-Glucose  (cytosol)
   Genes: 47770__SBML_DOT!SBML_DOT__peg_._348